One subsystem of AGORA2 Acinetobacter baumannii Ab11111, a genome-scale metabolic model of Acinetobacter baumannii Ab11111, version 2.01: 12 reactions and 24 genes.

1. Acetyl-CoA:acetoacetyl-CoA transferase, reversible, EC 2.8.3.8
   Acetoacetyl-CoA + Acetate <-> Acetoacetate + Acetyl-CoA  (cytosol)
   Genes: unknown gene and W9G_RS14305

2. acetoin dehydrogenase complex, EC 2.3.1.190
   (R)-Acetoin + CoA + NAD+ <-> Acetaldehyde + Acetyl-CoA + H+ + NADH  (cytosol)
   Genes: W9G_RS14470 and W9G_RS14455 and W9G_RS14465 and W9G_RS14460

3. Acetyl-CoA:butyrate-CoA transferase, reversible, EC 2.8.3.8
   Acetate + Butanoyl-CoA <-> Acetyl-CoA + Butyrate  (cytosol)
   Genes: W9G_RS14305 and unknown gene

4. acyl-CoA dehydrogenase (hexanoyl-CoA), EC 1.3.8.1
   H+ + trans-Hex-2-enoyl-CoA + NADH <-> Hexanoyl-CoA (n-C6:0CoA) + NAD+  (cytosol)
   Genes: W9G_RS07075 or W9G_RS06830 or W9G_RS13260 or W9G_RS10945 or W9G_RS10665 or W9G_RS23025

5. R R butanediol dehydrogenase, EC 1.1.1.4
   R R 2 3 Butanediol + NAD+ <-> (R)-Acetoin + H+ + NADH  (cytosol)
   Genes: W9G_RS14445

6. Hydroxymethylglutaryl-CoA lyase, EC 4.1.3.4
   Hydroxymethylglutaryl-CoA -> Acetoacetate + Acetyl-CoA  (cytosol)
   Genes: W9G_RS16095

7. malate decarboxylating oxidoreductase (decarboxylating), EC 1.1.1.83
   D-Malate + NAD+ -> CO2 + NADH + Pyruvate  (cytosol)
   Genes: W9G_RS19500 and W9G_RS19500

8. acetoacetyl-CoA reductase reversible
   Acetoacetyl-CoA + H+ + NADPH -> (S)-3-hydroxybutanoyl-CoA(4-) + NADP+  (cytosol)
   Genes: W9G_RS16165

9. (S)-3-Hydroxybutanoyl-coa[c] 3-epimerase, EC 5.1.2.3
   (S)-3-hydroxybutanoyl-CoA(4-) <-> (R)-3-hydroxybutanoyl-CoA(4-)  (cytosol)
   Genes: W9G_RS07635 or W9G_RS22040

10. (S,S)-Butane-2,3-diol:NAD+ oxidoreductase, EC 1.1.1.76
   (S,S)-2,3-Butanediol + NAD+ <-> (S)-Acetoin + H+ + NADH  (cytosol)
   Genes: W9G_RS14445 or W9G_RS14450

11. acyl-CoA dehydrogenase (butanoyl-CoA), EC 1.3.8.1
   crotonoyl-CoA(4-) + H+ + NADH <-> Butanoyl-CoA + NAD+  (cytosol)
   Genes: (W9G_RS10945 or W9G_RS23025 or W9G_RS10665 or W9G_RS06830 or W9G_RS07075 or W9G_RS13260) or (W9G_RS11600 or W9G_RS16205 or W9G_RS13450 or W9G_RS16150 or W9G_RS23065)

12. acyl-CoA dehydrogenase (butanoyl-CoA)
   Butanoyl-CoA + FAD -> crotonoyl-CoA(4-) + FADH2  (cytosol)
   Genes: W9G_RS16075

Subsystem: Butanoate metabolism